Path2Models BMID000000140556: Sulfur metabolism
Organism: Thermus thermophilus (strain HB27 / ATCC BAA-163 / DSM 7039)
14 reactions and 11 genes.
The model assigns no subsystems; reactions are grouped by the KEGG pathway of their KEGG reaction, so a group may be only a fragment of its pathway. Arrows are two-way because the pipeline did not curate directions.

- acetate + L-cysteine zwitterion <-> O-acetyl-L-serine zwitterion + hydrogen sulfide in the intracellular. O3-acetyl-L-serine:hydrogen-sulfide 2-amino-2-carboxyethyltransferase (EC 2.5.1.47, 2.5.1.49, 2.5.1.65, 4.2.99.8), encoded by TTC1636 or MetaCyc_GCAT_1666_MONOMER.
- CoA + O-acetyl-L-serine zwitterion <-> acetyl-CoA(4-) + L-serine in the intracellular. acetyl-CoA:L-serine O-acetyltransferase (EC 2.3.1.30), no gene assigned.
- 3 H2O + hydrogen sulfide + an oxidized electron acceptor <-> 6 H(+) + AH2 + HSO(3)(-) in the intracellular. hydrogen-sulfide:acceptor oxidoreductase (EC 1.8.99.1), encoded by MetaCyc_GCAT_971_MONOMER.
- H(+) + thioredoxin disulfide + adenosine 3',5'-bisphosphate + HSO(3)(-) <-> thioredoxin + 3'-phosphoadenosine-5'-phosphosulfate in the intracellular. adenosine 3',5'-bisphosphate,sulfite:oxidized-thioredoxin oxidoreductase (3'-phosphoadenosine-5'-phosphosulfate -forming) (EC 1.8.4.8), encoded by TTC0310 or MetaCyc_GCAT_971_MONOMER or MetaCyc_GCAT_319_MONOMER.
- H(+) + 3'-phosphoadenosine-5'-phosphosulfate + ADP <-> adenosine 5'-phosphosulfate + ATP in the intracellular. ATP:adenylylsulfate 3'-phosphotransferase (EC 2.7.1.25), encoded by MetaCyc_GCAT_316_MONOMER.
- H(+) + ATP + sulfate <-> diphosphate(3-) + adenosine 5'-phosphosulfate in the intracellular. ATP:sulfate adenylyltransferase (EC 2.7.7.4), encoded by TTC0307 or MetaCyc_GCAT_316_MONOMER.
- H(+) + sulfate + ADP <-> adenosine 5'-phosphosulfate + phosphate in the intracellular. ADP:sulfate adenylyltransferase (EC 2.7.7.5), encoded by TTC0307.
- H2O + adenosine 5'-phosphosulfate <-> 2 H(+) + AMP + sulfate in the intracellular. Adenylylsulfate sulfohydrolase (EC 3.6.2.1), encoded by TTC0307.
- H2O + 2 ferricytochrome c + HSO(3)(-) <-> 2 H(+) + 2 ferrocytochrome c + sulfate in the intracellular. Sulfite:ferricytochrome-c oxidoreductase (EC 1.8.2.1), encoded by TTC1046.
- H2O + dioxygen + HSO(3)(-) <-> H(+) + hydrogen peroxide + sulfate in the intracellular. Sulfite:oxygen oxidoreductase (EC 1.8.3.1), encoded by TTC1046.
- H(+) + hydrogen cyanide + trioxidosulfanidosulfate(1-) <-> H(+) + isothiocyanic acid + HSO(3)(-) in the intracellular. thiosulfate:cyanide sulfurtranserase (EC 2.8.1.1), encoded by MetaCyc_GCAT_680_MONOMER or MetaCyc_GCAT_1273_MONOMER.
- 8 H(+) + 3 reduced ferredoxin + HSO(3)(-) <-> 3 oxidized ferredoxin + 3 H2O + hydrogen sulfide in the intracellular. Hydrogen-sulfide:ferredoxin oxidoreductase (EC 1.8.7.1), encoded by MetaCyc_GCAT_971_MONOMER.
- 3 H2O + 3 NADP(+) + hydrogen sulfide <-> 3 H(+) + 3 NADPH + HSO(3)(-) in the intracellular. hydrogen-sulfide:NADP+ oxidoreductase (EC 1.8.1.2, 1.8.2.2), encoded by MetaCyc_GCAT_971_MONOMER.
- H(+) + cis-1,2-dithiane-4,5-diol + HSO(3)(-) + hydrogen sulfide <-> trioxidosulfanidosulfate(1-) + dithioerythritol in the intracellular. Thiosulfate:dithioerythritol sulfurtransferase (EC 2.8.1.5), encoded by MetaCyc_GCAT_159_MONOMER.